One subsystem of model_synecho (BioSystemsUM/biomeneco), a genome-scale metabolic model of an organism or community that the file does not name: 3 reactions and 3 genes.

1. 4-Trimethylammoniobutanal + NAD+ + H2O <=> 4-Trimethylammoniobutanoate + NADH + H+, EC 1.2.1.47, 1.2.1.3
   4-Trimethylammoniobutanal + NAD+ + H2O <=> 4-Trimethylammoniobutanoate + NADH + H+  (cytoplasmic)
   Genes: WP_010873792.1

2. 2 Acetyl-CoA <=> CoA + Acetoacetyl-CoA, EC 2.3.1.9, 2.3.1.16
   2 Acetyl-CoA <=> Acetoacetyl-CoA + CoA  (cytoplasmic)
   Genes: WP_223211359.1

3. 2-Oxoadipate + CoA + NAD+ <=> Glutaryl-CoA + CO2 + NADH + H+, EC 1.2.4.2, 2.3.1.61, 1.8.1.4
   CoA + 2-Oxoadipate + NAD+ <=> Glutaryl-CoA + CO2 + NADH + H+  (cytoplasmic)
   Genes: WP_020861380.1

Subsystem: Lysine degradation